One subsystem of AGORA2 Streptococcus mutans TCI 51, a genome-scale metabolic model of Streptococcus mutans TCI 51, version 2.01: 14 reactions and 19 genes.

1. ATP:Sedoheptulose 1-Phosphotransferase, EC 2.7.1.3
   Sedoheptulose + ATP <-> Sedoheptulose 1-phosphate + ADP + proton  (cytosol)
   Genes: K55_RS0105090

2. Phosphopentomutase, EC 5.4.2.-, 5.4.2.2, 5.4.2.7
   alpha-D-Ribose 1-phosphate <-> alpha-D-Ribose 5-phosphate  (cytosol)
   Genes: WP_002263210.1 or K55_RS0105570

3. Phosphoribosylpyrophosphate Synthetase, EC 2.7.6.1
   ATP + alpha-D-Ribose 5-phosphate <-> AMP + proton + 5-Phospho-alpha-D-ribose 1-diphosphate  (cytosol)
   Genes: K55_RS0100135 or K55_RS0104730

4. Ribose-5-Phosphate Isomerase, EC 5.3.1.6
   alpha-D-Ribose 5-phosphate <-> D-ribulose 5-phosphate(2-)  (cytosol)
   Genes: K55_RS0105575 or WP_002263209.1

5. Ribulose 5-Phosphate 3-Epimerase, EC 5.1.3.1
   D-ribulose 5-phosphate(2-) <-> D-xylulose 5-phosphate(2-)  (cytosol)
   Genes: (WP_002270334.1 or K55_RS0101540) or (K55_RS0106560 or WP_002264623.1)

6. Transketolase, EC 2.2.1.1
   alpha-D-Ribose 5-phosphate + D-xylulose 5-phosphate(2-) <-> Glyceraldehyde 3-phosphate + Sedoheptulose 7-phosphate  (cytosol)
   Genes: WP_019322321.1 or K55_RS0101255

7. 2-Deoxy-D-ribose-5-phosphate acetaldehyde-lyase, EC 4.1.2.4
   2-deoxy-D-ribose 5-phosphate(2-) <-> Acetaldehyde + Glyceraldehyde 3-phosphate  (cytosol)
   Genes: K55_RS0105075

8. Transaldolase, EC 2.2.1.2
   Glyceraldehyde 3-phosphate + Sedoheptulose 7-phosphate <-> D-Erythrose 4-phosphate + D-Fructose 6-phosphate  (cytosol)
   Genes: K55_RS0102190 or (I6L88_RS07820 or WP_019322377.1)

9. Sedoheptulose 1,7-bisphosphate D-glyceraldehyde-3-phosphate-lyase, EC 4.1.2.13
   Sedoheptulose 1,7-bisphosphate <-> Dihydroxyacetone phosphate + D-Erythrose 4-phosphate  (cytosol)
   Genes: K55_RS0100475

10. Transketolase, EC 2.2.1.1
   D-Erythrose 4-phosphate + D-xylulose 5-phosphate(2-) <-> D-Fructose 6-phosphate + Glyceraldehyde 3-phosphate  (cytosol)
   Genes: K55_RS0101255 or WP_019322321.1

11. ATPSedoheptulose 7-phosphate 1-phosphotransferase, EC 2.7.1.11
   ATP + Sedoheptulose 7-phosphate -> ADP + proton + Sedoheptulose 1,7-bisphosphate  (cytosol)
   Genes: K55_RS0105380

12. Xylitol Dehydrogenase (D-Xyulose-Forming), EC 1.1.1.9
   Nicotinamide adenine dinucleotide + xylitol <-> proton + Nicotinamide adenine dinucleotide - reduced + D-xylulose  (cytosol)

13. Xylulokinase, EC 2.7.1.17
   ATP + D-xylulose -> ADP + proton + D-xylulose 5-phosphate(2-)  (cytosol)

14. 2-Deoxy-D-Ribose 1-Phosphate 1, 5-Phosphomutase Ec:5.4.2.7
   2-Deoxy-D-ribose 1-phosphate <-> 2-deoxy-D-ribose 5-phosphate(2-)  (cytosol)
   Genes: K55_RS0105570 or WP_002263210.1

Subsystem: Pentose phosphate pathway